Cardiolipin Biosynthesis CL(a-13:0/i-19:0/a-21:0/i-16:0)[rac] (SMP0523945)

Organism: Mus musculus
Category: Metabolite Pathway / Metabolic

Description
Cardiolipin (CL) is an important component of the inner mitochondrial membrane where it constitutes about 20% of the total lipid composition. It is essential for the optimal function of numerous enzymes that are involved in mitochondrial energy metabolism (Wikipedia). Cardiolipin biosynthesis occurs mainly in the mitochondria, but there also exists an alternative synthesis route for CDP-diacylglycerol that takes place in the endoplasmic reticulum. This second route may supplement this pathway. All membrane-localized enzymes are coloured dark green in the image. First, dihydroxyacetone phosphate (or glycerone phosphate) from glycolysis is used by the cytosolic enzyme glycerol-3-phosphate dehydrogenase [NAD(+)] to synthesize sn-glycerol 3-phosphate. Second, the mitochondrial outer membrane enzyme glycerol-3-phosphate acyltransferase esterifies an acyl-group to the sn-1 position of sn-glycerol 3-phosphate to form 1-acyl-sn-glycerol 3-phosphate (lysophosphatidic acid or LPA). Third, the enzyme 1-acyl-sn-glycerol-3-phosphate acyltransferase converts LPA into phosphatidic acid (PA or 1,2-diacyl-sn-glycerol 3-phosphate) by esterifying an acyl-group to the sn-2 position of the glycerol backbone. PA is then transferred to the inner mitochondrial membrane to continue cardiolipin synthesis. Fourth, magnesium-dependent phosphatidate cytidylyltransferase catalyzes the conversion of PA into CDP-diacylglycerol. Fifth, CDP-diacylglycerol--glycerol-3-phosphate 3-phosphatidyltransferase synthesizes phosphatidylglycerophosphate (PGP). Sixth, phosphatidylglycerophosphatase and protein-tyrosine phosphatase dephosphorylates PGP to form phosphatidylglycerol (PG). Last, cardiolipin synthase catalyzes the synthesis of cardiolipin by transferring a phosphatidyl group from a second CDP-diacylglycerol to PG. It requires a divalent metal cation cofactor.

References
PMID 3027100, PMID 3755721, PMID 3015943, PMID 1721057, PMID 16682971, PMID 16141072